One subsystem of Model Exported from COBRA Toolbox (Yu-sysbio/iBag), a genome-scale metabolic model of an organism or community that the file does not name: 19 reactions and 16 genes.

reaction | equation | compartment | EC | gene rule | PMID
(R)-Mevalonate:NAD+ oxidoreductase (CoA-acetylating) | 2 H+ + HMG_CoA + 2 NADH <-> (R)_Mevalonate + CoA + 2 NAD | cytoplasm | 1.1.1.88 | Bcoa_1063 | -
ATP:(R)-mevalonate 5-phosphotransferase | (R)_Mevalonate + ATP -> (R)_5_Phosphomevalonate + ADP | cytoplasm | 2.7.1.36 | Bcoa_0983 | -
ATP:(R)-5-phosphomevalonate phosphotransferase | (R)_5_Phosphomevalonate + ATP -> (R)_5_Diphosphomevalonate + ADP | cytoplasm | 2.7.4.2 | Bcoa_0981 | -
ATP:(R)-5-diphosphomevalonate carboxy-lyase (dehydrating) | (R)_5_Diphosphomevalonate + ATP -> ADP + CO2 + Isopentenyldiphosphate + Phosphate | cytoplasm | 4.1.1.33 | Bcoa_0982 | -
Isopentenyl-diphosphate delta3-delta2-isomerase | Isopentenyldiphosphate <-> DMAPP | cytoplasm | 5.3.3.2 | Bcoa_1925 | -
Dimethylallyl-diphosphate:isopentenyl-diphosphate | DMAPP + Isopentenyldiphosphate -> Geranyldiphosphate + PPi | cytoplasm | 2.5.1.1 | Bcoa_2861 | -
Geranyl-diphosphate:isopentenyl-diphosphate geranyltrans-transferase | Geranyldiphosphate + Isopentenyldiphosphate -> Farnesyldiphosphate + PPi | cytoplasm | 2.5.1.10 | Bcoa_2861 | -
trans,trans-Farnesyl-diphosphate:isopentenyl-diphosphate | Farnesyldiphosphate + Isopentenyldiphosphate -> Geranylgeranyl_diphosphate + PPi | cytoplasm | 2.5.1.29 | Bcoa_2861 | -
di-trans,poly-cis-Decaprenyl-diphosphate:isopentenyl-diphosphate | Farnesyldiphosphate + 8 Isopentenyldiphosphate -> Bactoprenyl_diphosphate + 8 PPi | cytoplasm | 2.5.1.31 | Bcoa_0024 | -
rxn12008 | Isopentenyldiphosphate + all_trans_Heptaprenyl_diphosphate -> Farnesylfarnesylgeraniol + PPi | cytoplasm | - | Bcoa_2958 and Bcoa_2956 | -
trans-hexaprenyltranstransferase | Isopentenyldiphosphate + all_trans_Hexaprenyl_diphosphate -> PPi + all_trans_Heptaprenyl_diphosphate | cytoplasm | 2.5.1.30 | Bcoa_2958 and Bcoa_2956 | -
CTP: 2-C-Methyl-D-erythritol 4-phosphate cytidylyltransferase | 2_C_methyl_D_erythritol4_phosphate + CTP <-> 4_cytidine5_diphospho_2_C_methyl_D_erythritol + PPi | cytoplasm | 2.7.7.60 | Bcoa_1190 | -
ATP: 4-(Cytidine 5-diphospho)-2-C-methyl-D-erythritol | 4_cytidine5_diphospho_2_C_methyl_D_erythritol + ATP -> 2_phospho_4_cytidine5_diphospho_2_C_methyl_D_erythritol + ADP | cytoplasm | 2.7.1.148 | Bcoa_1255 | -
2-Phospho-4-(cytidine 5-diphospho)-2-C-methyl-D-erythritol | 2_phospho_4_cytidine5_diphospho_2_C_methyl_D_erythritol -> 2_C_methyl_D_erythritol2_4_cyclodiphosphate + CMP | cytoplasm | 4.6.1.12 | Bcoa_1189 | -
MECDPDH | 2_C_methyl_D_erythritol2_4_cyclodiphosphate + H+ + NADH -> 1_Hydroxy_2_methyl_2_butenyl_4_diphosphate + H2O + NAD | cytoplasm | 1.17.7.1, 1.17.7.3 | Bcoa_2799 | -
isopentenyl-diphosphate:NAD(P)+ oxidoreductase | 1_Hydroxy_2_methyl_2_butenyl_4_diphosphate + H+ + NADPH -> H2O + Isopentenyldiphosphate + NADP | cytoplasm | 1.17.1.2 | Bcoa_2788 | -
dimethyallyl diphosphate:NADP+ oxidoreductase | 1_Hydroxy_2_methyl_2_butenyl_4_diphosphate + H+ + NADPH -> DMAPP + H2O + NADP | cytoplasm | 1.17.1.2 | Bcoa_2788 | -
1-Deoxy-D-xylulose-5-phosphate pyruvate-lyase (carboxylating) | Glyceraldehyde3_phosphate + Pyruvate -> 1_deoxy_D_xylulose5_phosphate + CO2 | cytoplasm | 2.2.1.7 | Bcoa_2862 | -
1-Deoxy-D-xylulose-5-phosphate isomeroreductase | 2_C_methyl_D_erythritol4_phosphate + NADP <-> 1_deoxy_D_xylulose5_phosphate + H+ + NADPH | cytoplasm | 1.1.1.267 | Bcoa_0022 | -

Genes: Bcoa_0982, Bcoa_1925, Bcoa_2861, Bcoa_1063, Bcoa_0983, Bcoa_0981, Bcoa_2958, Bcoa_2956, Bcoa_1190, Bcoa_1255, Bcoa_2862, Bcoa_1189, Bcoa_0022, Bcoa_2788, Bcoa_0024, Bcoa_2799

Subsystem: 9. Metabolism of terpenoids and polyketides